AGORA2 Bacillus cereus VD169: Purine catabolism
Organism: Bacillus cereus VD169
16 reactions and 37 genes.

1. 5aizc decarboxylase (5AIZCDC), EC 4.1.1.21
   5-amino-1-(5-phospho-D-ribosyl)imidazole-4-carboxylate + H+ => 5-amino-1-(5-phospho-D-ribosyl)imidazole + CO2  (cytosol)
   Genes: (IKA_RS01105 and IKA_RS01100) or IKA_RS01105 or IKA_RS01100

2. 5-Hydroxyisourate amidohydrolase (5HISAH)
   5-Hydroxyisourate + H2O <=> 5-Hydroxy-2-oxo-4-ureido-2,5-dihydro-1H-imidazole-5-carboxylate + H+  (cytosol)
   Genes: WP_001108367.1 or IKA_RS18140 or WP_000139930.1

3. adenosine hydrolase (ADNUC), EC 3.2.2.8
   Adenosine + H2O => Adenine + D-ribose  (cytosol)
   Genes: IKA_RS10780 or WP_001125066.1 or IKA_RS16490 or IKA_RS24555 or WP_001223684.1 or IKA_RS12195 or IKA_RS12055 or IKA_RS13265

4. Purine-Nucleoside Phosphorylase (Deoxyadenosine) (PUNP2), EC 2.4.2.1
   2-deoxyadenosine + phosphate <=> 2-Deoxy-D-ribose 1-phosphate + Adenine  (cytosol)
   Genes: (IKA_RS19180 or IKA_RS06805 or IKA_RS26815 or IKA_RS23690) or (WP_000110703.1 or WP_001078446.1)

5. Purine-Nucleoside Phosphorylase (Deoxyguanosine) (PUNP4), EC 2.4.2.1, 2.4.2.4
   Deoxyguanosine + phosphate <=> 2-Deoxy-D-ribose 1-phosphate + Guanine  (cytosol)
   Genes: (IKA_RS23690 or IKA_RS26815 or IKA_RS06805 or IKA_RS19180) or (WP_001078446.1 or WP_000110703.1)

6. Purine-Nucleoside Phosphorylase (Deoxyinosine) (PUNP6), EC 2.4.2.1, 2.4.2.4
   Deoxyinosine + phosphate <=> 2-Deoxy-D-ribose 1-phosphate + Hypoxanthine  (cytosol)
   Genes: (IKA_RS23690 or IKA_RS26815 or IKA_RS06805 or IKA_RS19180) or (WP_001078446.1 or WP_000110703.1)

7. Purine-Nucleoside Phosphorylase (Inosine) (PUNP5), EC 2.4.2.1, 2.4.2.15
   Inosine + phosphate <=> Hypoxanthine + alpha-D-Ribose 1-phosphate  (cytosol)
   Genes: (IKA_RS23690 or IKA_RS26815 or IKA_RS06805 or IKA_RS19180) or (WP_000110703.1 or WP_001078446.1) or WP_001092223.1

8. Purine nucleoside:orthophosphate ribosyltransferase (PNSDOPRT)
   Nebularine + phosphate <=> Purine + alpha-D-Ribose 1-phosphate  (cytosol)
   Genes: WP_000110703.1 or WP_001078446.1

9. Purine-Nucleoside Phosphorylase (Guanosine) (PUNP3), EC 2.4.2.1, 2.4.2.15
   Guanosine + phosphate <=> Guanine + alpha-D-Ribose 1-phosphate  (cytosol)
   Genes: (IKA_RS06805 or IKA_RS19180 or IKA_RS23690 or IKA_RS26815) or (WP_001078446.1 or WP_000110703.1) or WP_001092223.1

10. Urate-3-ribonucleoside:orthophosphate D-ribosyltransferase (URNRT)
   phosphate + Urate-3-ribonucleoside <=> alpha-D-Ribose 1-phosphate + Urate  (cytosol)
   Genes: WP_002093946.1 or WP_001201943.1 or IKA_RS19175 or IKA_RS27360 or IKA_RS08610 or WP_001243069.1

11. Allantoate amidinohydrolase (ALLTAH), EC 3.5.3.4
   allantoate + H2O <=> (-)-Ureidoglycolate + Urea  (cytosol)
   Genes: WP_000399838.1

12. Ureidoglycine aminohydrolase (URDGLYAH), EC 3.5.3.26
   H2O + Ureidoglycine <=> Ammonium + (-)-Ureidoglycolate  (cytosol)
   Genes: WP_000709178.1 or IKA_RS16135 or WP_001244202.1

13. 5-Nucleotidase (IMP) (NTD11), EC 3.1.3.5, 3.1.3.99
   H2O + IMP => Inosine + phosphate  (cytosol)
   Genes: IKA_RS14455 or IKA_RS19250

14. 5-Ureido-4-imidazole carboxylate hydrolase (UICH)
   5-Ureido-4-imidazole carboxylate + H2O + 2 H+ <=> 4-Amino-5-imidazolecarboxylic acid + CO2 + Ammonium  (cytosol)
   Genes: WP_001244202.1 or WP_000709178.1 or IKA_RS16135

15. xanthine phosphoribosyltransferase (XPPT), EC 2.4.2.22, 2.4.2.8
   5-Phospho-alpha-D-ribose 1-diphosphate + Xanthine => Diphosphate + Xanthosine 5-phosphate  (cytosol)
   Genes: (IKA_RS26640 or IKA_RS23070) or (WP_000866483.1 or IKA_RS07325)

16. Xanthine:Oxygen Oxidoreductase (r0504), EC 1.17.3.2
   H2O + O2 + Xanthine => Hydrogen peroxide + Urate  (cytosol)
   Genes: WP_000940076.1

Genes: IKA_RS01105, IKA_RS01100, WP_001108367.1, IKA_RS18140, WP_000139930.1, IKA_RS10780, WP_001125066.1, IKA_RS16490, IKA_RS24555, WP_001223684.1, IKA_RS12195, IKA_RS12055, IKA_RS13265, WP_000399838.1, IKA_RS14455, IKA_RS19250, WP_000110703.1, WP_001078446.1, IKA_RS19180, IKA_RS06805, IKA_RS26815, IKA_RS23690, WP_001092223.1, WP_001244202.1, WP_000709178.1, IKA_RS16135, WP_002093946.1, WP_001201943.1, IKA_RS19175, IKA_RS27360, IKA_RS08610, WP_001243069.1, IKA_RS26640, IKA_RS23070, WP_000866483.1, IKA_RS07325, WP_000940076.1